# beta-Lactam resistance - Stutzerimonas stutzeri RCH2
KEGG pathway psh01501
Organism: Stutzerimonas stutzeri RCH2 (Prokaryotes > Bacteria > other Gammaproteobacteria > Stutzerimonas)
The steps and any description are KEGG's general ones. This genome's genes are matched to them by orthology.
Class: Human Diseases > Drug resistance: antimicrobial

## Interactions and regulation (reference wiring, genes placed by orthology)
- Key: -> activation, -| inhibition, => induced expression, =| repressed expression, --- binding, -+- dissociation, ..> indirect effect, -/- lost interaction, ... state change.
- Psest_0740 [nalD]/Psest_2369 [nalD] =| Psest_0309 [acrA]/Psest_1154 [acrA]; Psest_0310 [acrB]/Psest_1153 [acrB]; Psest_0311 [oprM]
- Psest_1611 [oxa] -| beta-Lactam antibiotics
- beta-Lactam antibiotics -| Psest_3720 [mrcA]; Psest_0512 [mrdA]; Psest_3265 [ftsI]; the complex of Psest_0310 [acrB]/Psest_1153 [acrB] + Psest_0309 [acrA]/Psest_1154 [acrA] + Psest_0476 [tolC]/Psest_0311 [oprM]
- beta-Lactam antibiotics -> Psest_1144 [ampG] (indirect effect)
- Psest_1144 [ampG] -> Psest_2643 [nagZ] (indirect effect)
- Psest_3442 [penP]/Psest_3441 [penP] -| beta-Lactam antibiotics

## Genes
- Psest_1144: AmpG-related permease [K08218]
- Psest_2643: beta-glucosidase-like glycosyl hydrolase [K01207; EC 3.2.1.52]
- Psest_3442: beta-lactamase class A [K17836; EC 3.5.2.6]
- Psest_3441: beta-lactamase class A [K17836; EC 3.5.2.6]
- Psest_0740: transcriptional regulator [K18135]
- Psest_2369: transcriptional regulator [K18135]
- Psest_0309: RND family efflux transporter, MFP subunit [K03585]
- Psest_1154: RND family efflux transporter, MFP subunit [K03585]
- Psest_0310: hydrophobe/amphiphile efflux-1 (HAE1) family transporter [K18138]
- Psest_1153: cation/multidrug efflux pump [K18138]
- Psest_0311: efflux transporter, outer membrane factor lipoprotein, NodT family [K18139]
- Psest_0476: type I secretion outer membrane protein, TolC family [K12340]
- Psest_3720: penicillin-binding protein, 1A family [K05366; EC 2.4.99.28, 3.4.16.4]
- Psest_0512: penicillin-binding protein 2 [K05515; EC 3.4.16.4]
- Psest_3265: cell division protein FtsI/penicillin-binding protein 2 [K03587; EC 3.4.16.4]
- Psest_1611: beta-lactamase class D [K17838; EC 3.5.2.6]
